Cardiolipin Biosynthesis CL(8:0/16:0/i-20:0/22:0) (SMP0684585)

Organism: Rattus norvegicus
Category: Metabolite Pathway / Metabolic
Propagated by homology from SMP0234598

Summary
Cardiolipin (CL) is an important component of the inner mitochondrial membrane where it constitutes about 20% of the total lipid composition. It is essential for the optimal function of numerous enzymes that are involved in mitochondrial energy metabolism (Wikipedia). Cardiolipin biosynthesis occurs mainly in the mitochondria, but there also exists an alternative synthesis route for CDP-diacylglycerol that takes place in the endoplasmic reticulum. This second route may supplement this pathway. All membrane-localized enzymes are coloured dark green in the image. First, dihydroxyacetone phosphate (or glycerone phosphate) from glycolysis is used by the cytosolic enzyme glycerol-3-phosphate dehydrogenase [NAD(+)] to synthesize sn-glycerol 3-phosphate. Second, the mitochondrial outer membrane enzyme glycerol-3-phosphate acyltransferase esterifies an acyl-group to the sn-1 position of sn-glycerol 3-phosphate to form 1-acyl-sn-glycerol 3-phosphate (lysophosphatidic acid or LPA). Third, the enzyme 1-acyl-sn-glycerol-3-phosphate acyltransferase converts LPA into phosphatidic acid (PA or 1,2-diacyl-sn-glycerol 3-phosphate) by esterifying an acyl-group to the sn-2 position of the glycerol backbone. PA is then transferred to the inner mitochondrial membrane to continue cardiolipin synthesis. Fourth, magnesium-dependent phosphatidate cytidylyltransferase catalyzes the conversion of PA into CDP-diacylglycerol. Fifth, CDP-diacylglycerol--glycerol-3-phosphate 3-phosphatidyltransferase synthesizes phosphatidylglycerophosphate (PGP). Sixth, phosphatidylglycerophosphatase and protein-tyrosine phosphatase dephosphorylates PGP to form phosphatidylglycerol (PG). Last, cardiolipin synthase catalyzes the synthesis of cardiolipin by transferring a phosphatidyl group from a second CDP-diacylglycerol to PG. It requires a divalent metal cation cofactor.

References
PMID 15057822, PMID 22673903, PMID 15489334, PMID 15632090